Pathway: Fatty acid metabolism - Caulobacter sp. FWC26
KEGG pathway cauf01212
Organism: Caulobacter sp. FWC26 (Prokaryotes > Bacteria > Alphaproteobacteria > Caulobacter)
The steps and any description are KEGG's general ones. This genome's genes are matched to them by orthology.
Only part of this genome's gene assignments is listed here.
Class: Pathway map

[Fatty acid biosynthesis, elongation (module M00083, complete in this genome)]
Step 1: Acetyl-[acyl-carrier protein] + Malonyl-[acyl-carrier protein] => Acetoacetyl-[acp]. Acetyl-[acyl-carrier protein] + Malonyl-[acyl-carrier protein] <=> Acetoacetyl-[acp] + CO2 + Acyl-carrier protein (R04355, EC 2.3.1.179, 2.3.1.41). Catalysed by 3-oxoacyl-[acyl-carrier-protein] synthase I: CSW63_22965; 3-oxoacyl-[acyl-carrier-protein] synthase II: fabF (CSW63_11785).
Step 2: Acetoacetyl-[acp] => (3R)-3-Hydroxybutanoyl-[acyl-carrier protein]. (3R)-3-Hydroxybutanoyl-[acyl-carrier protein] + NADP+ <=> Acetoacetyl-[acp] + NADPH + H+ (R04533, EC 1.1.1.100). Catalysed by 3-oxoacyl-[acyl-carrier protein] reductase: CSW63_00650, CSW63_00670, CSW63_04880, CSW63_07210, fabG (CSW63_11770).
Step 3: (3R)-3-Hydroxybutanoyl-[acyl-carrier protein] => But-2-enoyl-[acyl-carrier protein]. (3R)-3-Hydroxybutanoyl-[acyl-carrier protein] <=> But-2-enoyl-[acyl-carrier protein] + H2O (R04428, EC 4.2.1.59). Catalysed by 3-hydroxyacyl-[acyl-carrier protein] dehydratase / trans-2-decenoyl-[acyl-carrier protein] isomerase: fabA (CSW63_22970); 3-hydroxyacyl-[acyl-carrier-protein] dehydratase: CSW63_12605.
Step 4: But-2-enoyl-[acyl-carrier protein] => Butyryl-[acp]. Butyryl-[acp] + NAD+ <=> But-2-enoyl-[acyl-carrier protein] + NADH + H+ (R04429, EC 1.3.1.9). Catalysed by enoyl-[acyl-carrier protein] reductase I: CSW63_22955; enoyl-[acyl-carrier protein] reductase II: CSW63_03280, CSW63_10760. Alternatively: Butyryl-[acp] + NADP+ <=> But-2-enoyl-[acyl-carrier protein] + NADPH + H+ (R04430, EC 1.3.1.10). Catalysed by enoyl-[acyl-carrier protein] reductase I: CSW63_22955.
Step 5: Butyryl-[acp] + Malonyl-[acyl-carrier protein] => 3-Oxohexanoyl-[acp]. Butyryl-[acp] + Malonyl-[acyl-carrier protein] <=> 3-Oxohexanoyl-[acp] + CO2 + Acyl-carrier protein (R04952, EC 2.3.1.179, 2.3.1.41). Catalysed by 3-oxoacyl-[acyl-carrier-protein] synthase I: CSW63_22965; 3-oxoacyl-[acyl-carrier-protein] synthase II: fabF.
Step 6: 3-Oxohexanoyl-[acp] => (3R)-3-Hydroxyhexanoyl-[acyl-carrier protein]. (3R)-3-Hydroxyhexanoyl-[acyl-carrier protein] + NADP+ <=> 3-Oxohexanoyl-[acp] + NADPH + H+ (R04953, EC 1.1.1.100). Catalysed by 3-oxoacyl-[acyl-carrier protein] reductase: CSW63_00650, CSW63_00670, CSW63_04880, CSW63_07210, fabG.
Step 7: (3R)-3-Hydroxyhexanoyl-[acyl-carrier protein] => trans-Hex-2-enoyl-[acp]. (3R)-3-Hydroxyhexanoyl-[acyl-carrier protein] <=> trans-Hex-2-enoyl-[acp] + H2O (R04954, EC 4.2.1.59). Catalysed by 3-hydroxyacyl-[acyl-carrier protein] dehydratase / trans-2-decenoyl-[acyl-carrier protein] isomerase: fabA; 3-hydroxyacyl-[acyl-carrier-protein] dehydratase: CSW63_12605.
Step 8: trans-Hex-2-enoyl-[acp] => Hexanoyl-[acp]. Hexanoyl-[acp] + NAD+ <=> trans-Hex-2-enoyl-[acp] + NADH + H+ (R04955, EC 1.3.1.9). Catalysed by enoyl-[acyl-carrier protein] reductase I: CSW63_22955; enoyl-[acyl-carrier protein] reductase II: CSW63_03280, CSW63_10760. Alternatively: Hexanoyl-[acp] + NADP+ <=> trans-Hex-2-enoyl-[acp] + NADPH + H+ (R04956, EC 1.3.1.10). Catalysed by enoyl-[acyl-carrier protein] reductase I: CSW63_22955.
Step 9: Hexanoyl-[acp] + Malonyl-[acyl-carrier protein] => 3-Oxooctanoyl-[acp]. Hexanoyl-[acp] + Malonyl-[acyl-carrier protein] <=> 3-Oxooctanoyl-[acp] + CO2 + Acyl-carrier protein (R04957, EC 2.3.1.179, 2.3.1.41). Catalysed by 3-oxoacyl-[acyl-carrier-protein] synthase I: CSW63_22965; 3-oxoacyl-[acyl-carrier-protein] synthase II: fabF.
Step 10: 3-Oxooctanoyl-[acp] => (3R)-3-Hydroxyoctanoyl-[acyl-carrier protein]. (3R)-3-Hydroxyoctanoyl-[acyl-carrier protein] + NADP+ <=> 3-Oxooctanoyl-[acp] + NADPH + H+ (R04536, EC 1.1.1.100). Catalysed by 3-oxoacyl-[acyl-carrier protein] reductase: CSW63_00650, CSW63_00670, CSW63_04880, CSW63_07210, fabG.
Step 11: (3R)-3-Hydroxyoctanoyl-[acyl-carrier protein] => trans-Oct-2-enoyl-[acp]. (3R)-3-Hydroxyoctanoyl-[acyl-carrier protein] <=> trans-Oct-2-enoyl-[acp] + H2O (R04537, EC 4.2.1.59). Catalysed by 3-hydroxyacyl-[acyl-carrier protein] dehydratase / trans-2-decenoyl-[acyl-carrier protein] isomerase: fabA; 3-hydroxyacyl-[acyl-carrier-protein] dehydratase: CSW63_12605.
Step 12: trans-Oct-2-enoyl-[acp] => Octanoyl-[acp]. Octanoyl-[acp] + NAD+ <=> trans-Oct-2-enoyl-[acp] + NADH + H+ (R04958, EC 1.3.1.9). Catalysed by enoyl-[acyl-carrier protein] reductase I: CSW63_22955; enoyl-[acyl-carrier protein] reductase II: CSW63_03280, CSW63_10760. Alternatively: Octanoyl-[acp] + NADP+ <=> trans-Oct-2-enoyl-[acp] + NADPH + H+ (R04959, EC 1.3.1.10). Catalysed by enoyl-[acyl-carrier protein] reductase I: CSW63_22955.
Step 13: Octanoyl-[acp] + Malonyl-[acyl-carrier protein] => 3-Oxodecanoyl-[acp]. Octanoyl-[acp] + Malonyl-[acyl-carrier protein] <=> 3-Oxodecanoyl-[acp] + CO2 + Acyl-carrier protein (R04960, EC 2.3.1.179, 2.3.1.41). Catalysed by 3-oxoacyl-[acyl-carrier-protein] synthase I: CSW63_22965; 3-oxoacyl-[acyl-carrier-protein] synthase II: fabF.
Step 14: 3-Oxodecanoyl-[acp] => (3R)-3-Hydroxydecanoyl-[acyl-carrier protein]. (3R)-3-Hydroxydecanoyl-[acyl-carrier protein] + NADP+ <=> 3-Oxodecanoyl-[acp] + NADPH (R04534, EC 1.1.1.100). Catalysed by 3-oxoacyl-[acyl-carrier protein] reductase: CSW63_00650, CSW63_00670, CSW63_04880, CSW63_07210, fabG.
Step 15: (3R)-3-Hydroxydecanoyl-[acyl-carrier protein] => trans-Dec-2-enoyl-[acp]. (3R)-3-Hydroxydecanoyl-[acyl-carrier protein] <=> trans-Dec-2-enoyl-[acp] + H2O (R04535, EC 4.2.1.59). Catalysed by 3-hydroxyacyl-[acyl-carrier protein] dehydratase / trans-2-decenoyl-[acyl-carrier protein] isomerase: fabA; 3-hydroxyacyl-[acyl-carrier-protein] dehydratase: CSW63_12605.
Step 16: trans-Dec-2-enoyl-[acp] => Decanoyl-[acp]. Decanoyl-[acp] + NAD+ <=> trans-Dec-2-enoyl-[acp] + NADH + H+ (R04961, EC 1.3.1.9). Catalysed by enoyl-[acyl-carrier protein] reductase I: CSW63_22955; enoyl-[acyl-carrier protein] reductase II: CSW63_03280, CSW63_10760. Alternatively: Decanoyl-[acp] + NADP+ <=> trans-Dec-2-enoyl-[acp] + NADPH + H+ (R04962, EC 1.3.1.10). Catalysed by enoyl-[acyl-carrier protein] reductase I: CSW63_22955.
Step 17: Decanoyl-[acp] + Malonyl-[acyl-carrier protein] => 3-Oxododecanoyl-[acp]. Decanoyl-[acp] + Malonyl-[acyl-carrier protein] <=> 3-Oxododecanoyl-[acp] + CO2 + Acyl-carrier protein (R04963, EC 2.3.1.179, 2.3.1.41). Catalysed by 3-oxoacyl-[acyl-carrier-protein] synthase I: CSW63_22965; 3-oxoacyl-[acyl-carrier-protein] synthase II: fabF.
Step 18: 3-Oxododecanoyl-[acp] => (3R)-3-Hydroxydodecanoyl-[acyl-carrier protein]. (3R)-3-Hydroxydodecanoyl-[acyl-carrier protein] + NADP+ <=> 3-Oxododecanoyl-[acp] + NADPH + H+ (R04964, EC 1.1.1.100). Catalysed by 3-oxoacyl-[acyl-carrier protein] reductase: CSW63_00650, CSW63_00670, CSW63_04880, CSW63_07210, fabG.
Step 19: (3R)-3-Hydroxydodecanoyl-[acyl-carrier protein] => trans-Dodec-2-enoyl-[acp]. (3R)-3-Hydroxydodecanoyl-[acyl-carrier protein] <=> trans-Dodec-2-enoyl-[acp] + H2O (R04965, EC 4.2.1.59). Catalysed by 3-hydroxyacyl-[acyl-carrier protein] dehydratase / trans-2-decenoyl-[acyl-carrier protein] isomerase: fabA; 3-hydroxyacyl-[acyl-carrier-protein] dehydratase: CSW63_12605.
Step 20: trans-Dodec-2-enoyl-[acp] => Dodecanoyl-[acyl-carrier protein]. Dodecanoyl-[acyl-carrier protein] + NAD+ <=> trans-Dodec-2-enoyl-[acp] + NADH + H+ (R04724, EC 1.3.1.9). Catalysed by enoyl-[acyl-carrier protein] reductase I: CSW63_22955; enoyl-[acyl-carrier protein] reductase II: CSW63_03280, CSW63_10760. Alternatively: Dodecanoyl-[acyl-carrier protein] + NADP+ <=> trans-Dodec-2-enoyl-[acp] + NADPH + H+ (R04725, EC 1.3.1.10). Catalysed by enoyl-[acyl-carrier protein] reductase I: CSW63_22955.
Step 21: Dodecanoyl-[acyl-carrier protein] + Malonyl-[acyl-carrier protein] => 3-Oxotetradecanoyl-[acp]. Dodecanoyl-[acyl-carrier protein] + Malonyl-[acyl-carrier protein] <=> 3-Oxotetradecanoyl-[acp] + CO2 + Acyl-carrier protein (R04726, EC 2.3.1.179, 2.3.1.41). Catalysed by 3-oxoacyl-[acyl-carrier-protein] synthase I: CSW63_22965; 3-oxoacyl-[acyl-carrier-protein] synthase II: fabF.
Step 22: 3-Oxotetradecanoyl-[acp] => (3R)-3-Hydroxytetradecanoyl-[acyl-carrier protein]. (3R)-3-Hydroxytetradecanoyl-[acyl-carrier protein] + NADP+ <=> 3-Oxotetradecanoyl-[acp] + NADPH + H+ (R04566, EC 1.1.1.100). Catalysed by 3-oxoacyl-[acyl-carrier protein] reductase: CSW63_00650, CSW63_00670, CSW63_04880, CSW63_07210, fabG.
Step 23: (3R)-3-Hydroxytetradecanoyl-[acyl-carrier protein] => trans-Tetradec-2-enoyl-[acp]. (3R)-3-Hydroxytetradecanoyl-[acyl-carrier protein] <=> trans-Tetradec-2-enoyl-[acp] + H2O (R04568, EC 4.2.1.59). Catalysed by 3-hydroxyacyl-[acyl-carrier protein] dehydratase / trans-2-decenoyl-[acyl-carrier protein] isomerase: fabA; 3-hydroxyacyl-[acyl-carrier-protein] dehydratase: CSW63_12605.
Step 24: trans-Tetradec-2-enoyl-[acp] => Tetradecanoyl-[acp]. Tetradecanoyl-[acp] + NAD+ <=> trans-Tetradec-2-enoyl-[acp] + NADH + H+ (R04966, EC 1.3.1.9). Catalysed by enoyl-[acyl-carrier protein] reductase I: CSW63_22955; enoyl-[acyl-carrier protein] reductase II: CSW63_03280, CSW63_10760. Alternatively: Tetradecanoyl-[acp] + NADP+ <=> trans-Tetradec-2-enoyl-[acp] + NADPH + H+ (R04967, EC 1.3.1.10). Catalysed by enoyl-[acyl-carrier protein] reductase I: CSW63_22955.
Step 25: Tetradecanoyl-[acp] + Malonyl-[acyl-carrier protein] => 3-Oxohexadecanoyl-[acp]. Tetradecanoyl-[acp] + Malonyl-[acyl-carrier protein] <=> 3-Oxohexadecanoyl-[acp] + CO2 + Acyl-carrier protein (R04968, EC 2.3.1.179, 2.3.1.41). Catalysed by 3-oxoacyl-[acyl-carrier-protein] synthase I: CSW63_22965; 3-oxoacyl-[acyl-carrier-protein] synthase II: fabF.
Step 26: 3-Oxohexadecanoyl-[acp] => (3R)-3-Hydroxypalmitoyl-[acyl-carrier protein]. (3R)-3-Hydroxypalmitoyl-[acyl-carrier protein] + NADP+ <=> 3-Oxohexadecanoyl-[acp] + NADPH + H+ (R04543, EC 1.1.1.100). Catalysed by 3-oxoacyl-[acyl-carrier protein] reductase: CSW63_00650, CSW63_00670, CSW63_04880, CSW63_07210, fabG.
Step 27: (3R)-3-Hydroxypalmitoyl-[acyl-carrier protein] => trans-Hexadec-2-enoyl-[acp]. (3R)-3-Hydroxypalmitoyl-[acyl-carrier protein] <=> trans-Hexadec-2-enoyl-[acp] + H2O (R04544, EC 4.2.1.59). Catalysed by 3-hydroxyacyl-[acyl-carrier protein] dehydratase / trans-2-decenoyl-[acyl-carrier protein] isomerase: fabA; 3-hydroxyacyl-[acyl-carrier-protein] dehydratase: CSW63_12605.
Step 28: trans-Hexadec-2-enoyl-[acp] => Hexadecanoyl-[acp]. Hexadecanoyl-[acp] + NAD+ <=> trans-Hexadec-2-enoyl-[acp] + NADH + H+ (R04969, EC 1.3.1.9). Catalysed by enoyl-[acyl-carrier protein] reductase I: CSW63_22955; enoyl-[acyl-carrier protein] reductase II: CSW63_03280, CSW63_10760. Alternatively: Hexadecanoyl-[acp] + NADP+ <=> trans-Hexadec-2-enoyl-[acp] + NADPH + H+ (R04970, EC 1.3.1.10). Catalysed by enoyl-[acyl-carrier protein] reductase I: CSW63_22955.

[beta-Oxidation (module M00087, complete in this genome)]
Step 1: Palmitoyl-CoA => trans-Hexadec-2-enoyl-CoA. Palmitoyl-CoA + FAD <=> trans-Hexadec-2-enoyl-CoA + FADH2 (R01279, EC 1.3.8.7, 1.3.8.8). Catalysed by acyl-CoA dehydrogenase: CSW63_00645, CSW63_00685, CSW63_02810, CSW63_05405, CSW63_08170, CSW63_16655; long-chain-acyl-CoA dehydrogenase: CSW63_00675, CSW63_02220.
Step 2: trans-Hexadec-2-enoyl-CoA <=> (S)-3-Hydroxyhexadecanoyl-CoA. (S)-3-Hydroxyhexadecanoyl-CoA <=> trans-Hexadec-2-enoyl-CoA + H2O (R04738, EC 4.2.1.17). Catalysed by 3-hydroxyacyl-CoA dehydrogenase / enoyl-CoA hydratase / 3-hydroxybutyryl-CoA epimerase: CSW63_02205.
Step 3: (S)-3-Hydroxyhexadecanoyl-CoA <=> 3-Oxopalmitoyl-CoA. (S)-3-Hydroxyhexadecanoyl-CoA + NAD+ <=> 3-Oxopalmitoyl-CoA + NADH + H+ (R04737, EC 1.1.1.35). Catalysed by 3-hydroxyacyl-CoA dehydrogenase / enoyl-CoA hydratase / 3-hydroxybutyryl-CoA epimerase: CSW63_02205; 3-hydroxyacyl-CoA dehydrogenase: CSW63_05610.
Step 4: 3-Oxopalmitoyl-CoA <=> Tetradecanoyl-CoA + Acetyl-CoA. Tetradecanoyl-CoA + Acetyl-CoA <=> CoA + 3-Oxopalmitoyl-CoA (R03991, EC 2.3.1.16). Catalysed by acetyl-CoA acyltransferase: CSW63_02770, CSW63_19215, CSW63_00700.
Step 5: Tetradecanoyl-CoA => trans-Tetradec-2-enoyl-CoA. Tetradecanoyl-CoA + FAD <=> trans-Tetradec-2-enoyl-CoA + FADH2 (R03990, EC 1.3.8.7, 1.3.8.8). Catalysed by acyl-CoA dehydrogenase: CSW63_00645, CSW63_00685, CSW63_02810, CSW63_05405, CSW63_08170, CSW63_16655; long-chain-acyl-CoA dehydrogenase: CSW63_00675, CSW63_02220.
Step 6: trans-Tetradec-2-enoyl-CoA <=> (S)-3-Hydroxytetradecanoyl-CoA. (S)-3-Hydroxytetradecanoyl-CoA <=> trans-Tetradec-2-enoyl-CoA + H2O (R04740, EC 4.2.1.17). Catalysed by 3-hydroxyacyl-CoA dehydrogenase / enoyl-CoA hydratase / 3-hydroxybutyryl-CoA epimerase: CSW63_02205.
Step 7: (S)-3-Hydroxytetradecanoyl-CoA <=> 3-Oxotetradecanoyl-CoA. (S)-3-Hydroxytetradecanoyl-CoA + NAD+ <=> 3-Oxotetradecanoyl-CoA + NADH (R04739, EC 1.1.1.35). Catalysed by 3-hydroxyacyl-CoA dehydrogenase / enoyl-CoA hydratase / 3-hydroxybutyryl-CoA epimerase: CSW63_02205; 3-hydroxyacyl-CoA dehydrogenase: CSW63_05610.
Step 8: 3-Oxotetradecanoyl-CoA <=> Lauroyl-CoA + Acetyl-CoA. Lauroyl-CoA + Acetyl-CoA <=> CoA + 3-Oxotetradecanoyl-CoA (R03858, EC 2.3.1.16). Catalysed by acetyl-CoA acyltransferase: CSW63_02770, CSW63_19215, CSW63_00700.
Step 9: Lauroyl-CoA => 2-trans-Dodecenoyl-CoA. Lauroyl-CoA + FAD <=> 2-trans-Dodecenoyl-CoA + FADH2 (R03857, EC 1.3.8.7, 1.3.8.8). Catalysed by acyl-CoA dehydrogenase: CSW63_00645, CSW63_00685, CSW63_02810, CSW63_05405, CSW63_08170, CSW63_16655; long-chain-acyl-CoA dehydrogenase: CSW63_00675, CSW63_02220.
Step 10: 2-trans-Dodecenoyl-CoA <=> (S)-3-Hydroxydodecanoyl-CoA. (S)-3-Hydroxydodecanoyl-CoA <=> 2-trans-Dodecenoyl-CoA + H2O (R04170, EC 4.2.1.17). Catalysed by 3-hydroxyacyl-CoA dehydrogenase / enoyl-CoA hydratase / 3-hydroxybutyryl-CoA epimerase: CSW63_02205.
Step 11: (S)-3-Hydroxydodecanoyl-CoA <=> 3-Oxododecanoyl-CoA. (S)-3-Hydroxydodecanoyl-CoA + NAD+ <=> 3-Oxododecanoyl-CoA + NADH + H+ (R04741, EC 1.1.1.35). Catalysed by 3-hydroxyacyl-CoA dehydrogenase / enoyl-CoA hydratase / 3-hydroxybutyryl-CoA epimerase: CSW63_02205; 3-hydroxyacyl-CoA dehydrogenase: CSW63_05610.
Step 12: 3-Oxododecanoyl-CoA <=> Decanoyl-CoA + Acetyl-CoA. Decanoyl-CoA + Acetyl-CoA <=> CoA + 3-Oxododecanoyl-CoA (R04742, EC 2.3.1.16). Catalysed by acetyl-CoA acyltransferase: CSW63_02770, CSW63_19215, CSW63_00700.
Step 13: Decanoyl-CoA => trans-Dec-2-enoyl-CoA. Decanoyl-CoA + FAD <=> trans-Dec-2-enoyl-CoA + FADH2 (R04754, EC 1.3.8.7, 1.3.8.8). Catalysed by acyl-CoA dehydrogenase: CSW63_00645, CSW63_00685, CSW63_02810, CSW63_05405, CSW63_08170, CSW63_16655; long-chain-acyl-CoA dehydrogenase: CSW63_00675, CSW63_02220.
Step 14: trans-Dec-2-enoyl-CoA <=> (S)-Hydroxydecanoyl-CoA. (S)-Hydroxydecanoyl-CoA <=> trans-Dec-2-enoyl-CoA + H2O (R04744, EC 4.2.1.17). Catalysed by 3-hydroxyacyl-CoA dehydrogenase / enoyl-CoA hydratase / 3-hydroxybutyryl-CoA epimerase: CSW63_02205.
Step 15: (S)-Hydroxydecanoyl-CoA <=> 3-Oxodecanoyl-CoA. (S)-Hydroxydecanoyl-CoA + NAD+ <=> 3-Oxodecanoyl-CoA + NADH + H+ (R04743, EC 1.1.1.35). Catalysed by 3-hydroxyacyl-CoA dehydrogenase: CSW63_05610.
Step 16: 3-Oxodecanoyl-CoA <=> Octanoyl-CoA + Acetyl-CoA. Octanoyl-CoA + Acetyl-CoA <=> CoA + 3-Oxodecanoyl-CoA (R03778, EC 2.3.1.16). Catalysed by acetyl-CoA acyltransferase: CSW63_02770, CSW63_19215, CSW63_00700.
Step 17: Octanoyl-CoA => trans-Oct-2-enoyl-CoA. Octanoyl-CoA + FAD <=> trans-Oct-2-enoyl-CoA + FADH2 (R03777, EC 1.3.8.7, 1.3.8.8). Catalysed by acyl-CoA dehydrogenase: CSW63_00645, CSW63_00685, CSW63_02810, CSW63_05405, CSW63_08170, CSW63_16655; long-chain-acyl-CoA dehydrogenase: CSW63_00675, CSW63_02220.
Step 18: trans-Oct-2-enoyl-CoA <=> (S)-3-Hydroxyoctanoyl-CoA. (S)-3-Hydroxyoctanoyl-CoA <=> trans-Oct-2-enoyl-CoA + H2O (R04746, EC 4.2.1.17). Catalysed by 3-hydroxyacyl-CoA dehydrogenase / enoyl-CoA hydratase / 3-hydroxybutyryl-CoA epimerase: CSW63_02205.
Step 19: (S)-3-Hydroxyoctanoyl-CoA <=> 3-Oxooctanoyl-CoA. (S)-3-Hydroxyoctanoyl-CoA + NAD+ <=> 3-Oxooctanoyl-CoA + NADH + H+ (R04745, EC 1.1.1.35). Catalysed by 3-hydroxyacyl-CoA dehydrogenase / enoyl-CoA hydratase / 3-hydroxybutyryl-CoA epimerase: CSW63_02205; 3-hydroxyacyl-CoA dehydrogenase: CSW63_05610.
Step 20: 3-Oxooctanoyl-CoA <=> Hexanoyl-CoA + Acetyl-CoA. Hexanoyl-CoA + Acetyl-CoA <=> CoA + 3-Oxooctanoyl-CoA (R04747, EC 2.3.1.16). Catalysed by acetyl-CoA acyltransferase: CSW63_02770, CSW63_19215, CSW63_00700.
Step 21: Hexanoyl-CoA => trans-Hex-2-enoyl-CoA. Hexanoyl-CoA + FAD <=> trans-Hex-2-enoyl-CoA + FADH2 (R04751, EC 1.3.8.7, 1.3.8.8). Catalysed by acyl-CoA dehydrogenase: CSW63_00645, CSW63_00685, CSW63_02810, CSW63_05405, CSW63_08170, CSW63_16655; long-chain-acyl-CoA dehydrogenase: CSW63_00675, CSW63_02220.
Step 22: trans-Hex-2-enoyl-CoA <=> (S)-Hydroxyhexanoyl-CoA. (S)-Hydroxyhexanoyl-CoA <=> trans-Hex-2-enoyl-CoA + H2O (R04749, EC 4.2.1.17). Catalysed by 3-hydroxyacyl-CoA dehydrogenase / enoyl-CoA hydratase / 3-hydroxybutyryl-CoA epimerase: CSW63_02205.
Step 23: (S)-Hydroxyhexanoyl-CoA <=> 3-Oxohexanoyl-CoA. (S)-Hydroxyhexanoyl-CoA + NAD+ <=> 3-Oxohexanoyl-CoA + NADH + H+ (R04748, EC 1.1.1.35). Catalysed by 3-hydroxyacyl-CoA dehydrogenase / enoyl-CoA hydratase / 3-hydroxybutyryl-CoA epimerase: CSW63_02205; 3-hydroxyacyl-CoA dehydrogenase: CSW63_05610.
Step 24: 3-Oxohexanoyl-CoA <=> Butanoyl-CoA + Acetyl-CoA. Acetyl-CoA + Butanoyl-CoA <=> CoA + 3-Oxohexanoyl-CoA (R01177, EC 2.3.1.16, 2.3.1.9). Catalysed by acetyl-CoA C-acetyltransferase: CSW63_02210, CSW63_02770, CSW63_04570, CSW63_05965, CSW63_11070, CSW63_12905, CSW63_13175, CSW63_18710, CSW63_19215, CSW63_21235; acetyl-CoA acyltransferase: CSW63_02770, CSW63_19215, CSW63_00700.
Step 25: Butanoyl-CoA <=> Crotonoyl-CoA. Butanoyl-CoA + FAD <=> FADH2 + Crotonoyl-CoA (R01175, EC 1.3.8.7). Catalysed by acyl-CoA dehydrogenase: CSW63_00645, CSW63_00685, CSW63_02810, CSW63_05405, CSW63_08170, CSW63_16655.
Step 26: Crotonoyl-CoA <=> (S)-3-Hydroxybutanoyl-CoA. (S)-3-Hydroxybutanoyl-CoA <=> Crotonoyl-CoA + H2O (R03026, EC 4.2.1.17). Catalysed by 3-hydroxyacyl-CoA dehydrogenase / enoyl-CoA hydratase / 3-hydroxybutyryl-CoA epimerase: CSW63_02205.
Step 27: (S)-3-Hydroxybutanoyl-CoA <=> Acetoacetyl-CoA. (S)-3-Hydroxybutanoyl-CoA + NAD+ <=> Acetoacetyl-CoA + NADH + H+ (R01975, EC 1.1.1.35). Catalysed by 3-hydroxyacyl-CoA dehydrogenase / enoyl-CoA hydratase / 3-hydroxybutyryl-CoA epimerase: CSW63_02205; 3-hydroxyacyl-CoA dehydrogenase: CSW63_05610.
Step 28: Acetoacetyl-CoA <=> Acetyl-CoA. 2 Acetyl-CoA <=> CoA + Acetoacetyl-CoA (R00238, EC 2.3.1.16, 2.3.1.9). Catalysed by acetyl-CoA C-acetyltransferase: CSW63_02210, CSW63_02770, CSW63_04570, CSW63_05965, CSW63_11070, CSW63_12905, CSW63_13175, CSW63_18710, CSW63_19215, CSW63_21235; acetyl-CoA acyltransferase: CSW63_02770, CSW63_19215, CSW63_00700.

[Fatty acid biosynthesis, initiation (module M00082, complete in this genome)]
Step 1: Acetyl-CoA => Malonyl-CoA. ATP + Acetyl-CoA + HCO3- <=> ADP + Orthophosphate + Malonyl-CoA (R00742, EC 6.4.1.2). Catalysed by acetyl-CoA carboxylase, biotin carboxylase subunit: accC (CSW63_12465); acetyl-CoA carboxylase carboxyl transferase subunit alpha: CSW63_06480; acetyl-CoA carboxylase carboxyl transferase subunit beta: CSW63_02280; acetyl-CoA carboxylase biotin carboxyl carrier protein: accB (CSW63_12460).
Step 2: Malonyl-CoA => Malonyl-[acyl-carrier protein]. Malonyl-CoA + Acyl-carrier protein <=> CoA + Malonyl-[acyl-carrier protein] (R01626, EC 2.3.1.39). Catalysed by [acyl-carrier-protein] S-malonyltransferase: fabD (CSW63_11765).
Step 3: From the substrate of step 1: Acetyl-CoA => Acetyl-[acyl-carrier protein]. Reaction R01624.
Step 4: Acetyl-[acyl-carrier protein] + Malonyl-[acyl-carrier protein] => Acetoacetyl-[acp]. Reaction R04355 (CSW63_22965, fabF), as in step 1 of module M00083.
* Alternative to steps 3-4: Acetyl-CoA + Malonyl-[acyl-carrier protein] => Acetoacetyl-[acp]. Acetyl-CoA + Malonyl-[acyl-carrier protein] <=> Acetoacetyl-[acp] + CoA + CO2 (R10707, EC 2.3.1.180). Catalysed by 3-oxoacyl-[acyl-carrier-protein] synthase III: CSW63_13915.

[Further reactions]
* Hexadecanoyl-[acp] => 3-Oxostearoyl-[acp]. Hexadecanoyl-[acp] + Malonyl-[acyl-carrier protein] <=> 3-Oxostearoyl-[acp] + Acyl-carrier protein + CO2 (R07762, EC 2.3.1.179, 2.3.1.41). Catalysed by 3-oxoacyl-[acyl-carrier-protein] synthase I: CSW63_22965; 3-oxoacyl-[acyl-carrier-protein] synthase II: fabF.
* 3-Oxostearoyl-[acp] => (3R)-3-Hydroxyoctadecanoyl-[acyl-carrier protein]. 3-Oxostearoyl-[acp] + NADPH + H+ <=> (3R)-3-Hydroxyoctadecanoyl-[acyl-carrier protein] + NADP+ (R07763, EC 1.1.1.100). Catalysed by 3-oxoacyl-[acyl-carrier protein] reductase: CSW63_00650, CSW63_00670, CSW63_04880, CSW63_07210, fabG.
* (3R)-3-Hydroxyoctadecanoyl-[acyl-carrier protein] => (2E)-Octadecenoyl-[acp]. (3R)-3-Hydroxyoctadecanoyl-[acyl-carrier protein] <=> (2E)-Octadecenoyl-[acp] + H2O (R07764, EC 2.3.1.-, 4.2.1.-). Catalysed by 3-hydroxyacyl-[acyl-carrier-protein] dehydratase: CSW63_12605.
* (2E)-Octadecenoyl-[acp] => Octadecanoyl-[acyl-carrier protein]. (2E)-Octadecenoyl-[acp] + NADH + H+ <=> Octadecanoyl-[acyl-carrier protein] + NAD+ (R07765, EC 1.3.1.9). Catalysed by enoyl-[acyl-carrier protein] reductase I: CSW63_22955; enoyl-[acyl-carrier protein] reductase II: CSW63_03280, CSW63_10760.

[Modules complete in this genome]
* Fatty acid biosynthesis, initiation (M00082)
* Fatty acid biosynthesis, elongation (M00083)
* beta-Oxidation (M00087)

[Related pathways]
* Citrate cycle (TCA cycle)
